One subsystem of AGORA2 Enterococcus faecalis B2864, a genome-scale metabolic model of Enterococcus faecalis B2864, version 2.01: 4 reactions and 4 genes.

reaction | equation | compartment | EC | gene rule | PMID
Alanyl Aminopeptidase (Cys-Gly) | L-cysteinylglycine + H2O -> L-cysteine + Glycine | cytosol | 3.4.11.1, 3.4.11.2, 3.4.11.23, 3.4.13.-, 3.4.13.18 | SOQ_RS15430 or SOQ_RS09470 | -
Gamma-Glutamylcysteine Synthetase | ATP + L-cysteine + L-glutamate -> ADP + gamma-L-Glutamyl-L-cysteine + H+ + phosphate | cytosol | 6.3.2.2 | SOQ_RS19635 | -
Glutathione Synthetase | ATP + gamma-L-Glutamyl-L-cysteine + Glycine -> ADP + Reduced glutathione + H+ + phosphate | cytosol | 6.3.2.3 | SOQ_RS19635 | -
glutathione disulfide reductase | 2 Reduced glutathione + NADP+ <-> Oxidized glutathione + H+ + NADPH | cytosol | 1.8.1.7 | SOQ_RS20440 | -

Subsystem: Glutathione metabolism